# Aminoacyl-tRNA biosynthesis - Burkholderia pseudomallei 1106a
KEGG pathway bpl00970
Organism: Burkholderia pseudomallei 1106a (Prokaryotes > Bacteria > Betaproteobacteria > Burkholderia)
Derived from the reference map by orthology, which does not show that the pathway is active here.
Only part of this genome's gene assignments is listed here.
Class: Genetic Information Processing > Translation

## Reactions
  L-Tyrosine => L-Tyrosyl-tRNA(Tyr). ATP + L-Tyrosine + tRNA(Tyr) <=> AMP + Diphosphate + L-Tyrosyl-tRNA(Tyr) (R02918, EC 6.1.1.1). Catalysed by tyrosyl-tRNA synthetase: tyrS (BURPS1106A_3406).
  L-Alanine => L-Alanyl-tRNA. ATP + L-Alanine + tRNA(Ala) <=> AMP + Diphosphate + L-Alanyl-tRNA (R03038, EC 6.1.1.7). Catalysed by alanyl-tRNA synthetase: alaS (BURPS1106A_1660).
  L-Arginine => L-Arginyl-tRNA(Arg). ATP + L-Arginine + tRNA(Arg) <=> AMP + Diphosphate + L-Arginyl-tRNA(Arg) (R03646, EC 6.1.1.19). Catalysed by arginyl-tRNA synthetase: argS (BURPS1106A_0430).
  L-Asparaginyl-tRNA(Asn) => L-Aspartyl-tRNA(Asn). L-Asparaginyl-tRNA(Asn) + L-Glutamate + Orthophosphate + ADP <=> L-Aspartyl-tRNA(Asn) + L-Glutamine + ATP + H2O (R04212, EC 6.3.5.6). Catalysed by aspartyl-tRNA(Asn)/glutamyl-tRNA(Gln) amidotransferase subunit B: gatB (BURPS1106A_0184); aspartyl-tRNA(Asn)/glutamyl-tRNA(Gln) amidotransferase subunit C: gatC (BURPS1106A_0182).
  L-Cysteine => L-Cysteinyl-tRNA(Cys). ATP + L-Cysteine + tRNA(Cys) <=> AMP + Diphosphate + L-Cysteinyl-tRNA(Cys) (R03650, EC 6.1.1.16). Catalysed by cysteinyl-tRNA synthetase: cysS (BURPS1106A_2596).
  L-Glutamine => Glutaminyl-tRNA. ATP + L-Glutamine + tRNA(Gln) <=> AMP + Diphosphate + Glutaminyl-tRNA (R03652, EC 6.1.1.18). Catalysed by glutaminyl-tRNA synthetase: glnS (BURPS1106A_1655).
  Glutaminyl-tRNA => L-Glutamyl-tRNA(Gln). Glutaminyl-tRNA + L-Glutamate + Orthophosphate + ADP <=> L-Glutamyl-tRNA(Gln) + L-Glutamine + ATP + H2O (R03905, EC 6.3.5.7). Catalysed by aspartyl-tRNA(Asn)/glutamyl-tRNA(Gln) amidotransferase subunit B: gatB; aspartyl-tRNA(Asn)/glutamyl-tRNA(Gln) amidotransferase subunit C: gatC.
  Glycine => Glycyl-tRNA(Gly). ATP + Glycine + tRNA(Gly) <=> AMP + Diphosphate + Glycyl-tRNA(Gly) (R03654, EC 6.1.1.14). Catalysed by glycyl-tRNA synthetase alpha chain: glyQ (BURPS1106A_0717); glycyl-tRNA synthetase beta chain: glyS (BURPS1106A_0716).
  L-Histidine => L-Histidyl-tRNA(His). ATP + L-Histidine + tRNA(His) <=> AMP + Diphosphate + L-Histidyl-tRNA(His) (R03655, EC 6.1.1.21). Catalysed by histidyl-tRNA synthetase: hisS (BURPS1106A_2227).
  L-Lysine => L-Lysyl-tRNA. ATP + L-Lysine + tRNA(Lys) <=> AMP + Diphosphate + L-Lysyl-tRNA (R03658, EC 6.1.1.6). Catalysed by lysyl-tRNA synthetase, class II: lysS (BURPS1106A_2645).
  L-Methionine => L-Methionyl-tRNA. ATP + L-Methionine + tRNA(Met) <=> AMP + Diphosphate + L-Methionyl-tRNA (R03659, EC 6.1.1.10). Catalysed by methionyl-tRNA synthetase: metG (BURPS1106A_1057).
  L-Methionyl-tRNA + 10-Formyltetrahydrofolate <=> Tetrahydrofolate + N-Formylmethionyl-tRNA (R03940, EC 2.1.2.9). Catalysed by methionyl-tRNA formyltransferase: BURPS1106A_2277.
  L-Phenylalanine => L-Phenylalanyl-tRNA(Phe). ATP + L-Phenylalanine + tRNA(Phe) <=> AMP + Diphosphate + L-Phenylalanyl-tRNA(Phe) (R03660, EC 6.1.1.20). Catalysed by phenylalanyl-tRNA synthetase alpha chain: pheS (BURPS1106A_1739); phenylalanyl-tRNA synthetase beta chain: pheT (BURPS1106A_1740).
  L-Proline => L-Prolyl-tRNA(Pro). ATP + L-Proline + tRNA(Pro) <=> AMP + Diphosphate + L-Prolyl-tRNA(Pro) (R03661, EC 6.1.1.15). Catalysed by prolyl-tRNA synthetase: proS (BURPS1106A_3520).
  L-Serine => L-Seryl-tRNA(Ser). ATP + L-Serine + tRNA(Ser) <=> AMP + Diphosphate + L-Seryl-tRNA(Ser) (R03662, EC 6.1.1.11). Catalysed by seryl-tRNA synthetase: serS (BURPS1106A_3038).
  L-Threonine => L-Threonyl-tRNA(Thr). ATP + L-Threonine + tRNA(Thr) <=> AMP + Diphosphate + L-Threonyl-tRNA(Thr) (R03663, EC 6.1.1.3). Catalysed by threonyl-tRNA synthetase: thrS (BURPS1106A_1735).
  L-Tryptophan => L-Tryptophanyl-tRNA(Trp). ATP + L-Tryptophan + tRNA(Trp) <=> AMP + Diphosphate + L-Tryptophanyl-tRNA(Trp) (R03664, EC 6.1.1.2). Catalysed by tryptophanyl-tRNA synthetase: trpS (BURPS1106A_2621).
  L-Valine => L-Valyl-tRNA(Val). ATP + L-Valine + tRNA(Val) <=> AMP + Diphosphate + L-Valyl-tRNA(Val) (R03665, EC 6.1.1.9). Catalysed by valyl-tRNA synthetase: valS (BURPS1106A_1691).
  L-Aspartate => L-Aspartyl-tRNA(Asp). tRNA(Asp) + L-Aspartate + ATP <=> L-Aspartyl-tRNA(Asp) + Diphosphate + AMP (R05577, EC 6.1.1.12). Catalysed by aspartyl-tRNA synthetase: aspS (BURPS1106A_0691).
  L-Glutamate => L-Glutamyl-tRNA(Glu). tRNA(Glu) + L-Glutamate + ATP <=> L-Glutamyl-tRNA(Glu) + Diphosphate + AMP (R05578, EC 6.1.1.17). Catalysed by glutamyl-tRNA synthetase: gltX (BURPS1106A_2541).
  L-Serine => L-Seryl-tRNA(Sec). ATP + L-Serine + tRNA(Sec) <=> AMP + Diphosphate + L-Seryl-tRNA(Sec) (R08218, EC 6.1.1.11). Catalysed by seryl-tRNA synthetase: serS.
  L-Seryl-tRNA(Sec) => L-Selenocysteinyl-tRNA(Sec). L-Seryl-tRNA(Sec) + Selenophosphoric acid <=> L-Selenocysteinyl-tRNA(Sec) + Orthophosphate (R08219, EC 2.9.1.1). Catalysed by L-seryl-tRNA(Ser) seleniumtransferase: selA (BURPS1106A_A2255).

## Other genes on the map
  BURPS1106A_3831: tRNA-Ala [K14218]
  BURPS1106A_1842: tRNA-His [K14226]
  BURPS1106A_3823: tRNA-Trp [K14235]
